One subsystem of 382_genome (pavan-kumar-s/community_modelling), a genome-scale metabolic model of an organism or community that the file does not name: 9 reactions and 4 genes.

reaction | equation | compartment | EC | gene rule | PMID
L-Tryptophan:2-oxoglutarate aminotransferase | 2-Oxoglutarate + L-Tryptophan <-> L-Glutamate + Indolepyruvate | cytosol | 2.6.1.27 | NODE_1_2855921_2857111 or NODE_2_78415_77228 | -
5-Hydroxy-L-tryptophan:2-oxoglutarate aminotransferase | 2-Oxoglutarate + 5-Hydroxy-L-tryptophan <-> L-Glutamate + 5-Hydroxyindolepyruvate | cytosol | 2.6.1.27 | NODE_1_2855921_2857111 or NODE_2_78415_77228 | -
Indolelactate:NAD+ oxidoreductase | NAD + Indolelactate <-> H+ + NADH + Indolepyruvate | cytosol | 1.1.1.110, 1.1.1.222 | NODE_2_573425_572439 | -
Phenyllactate:NAD+ oxidoreductase | NAD + PLCT <-> H+ + NADH + Phenylpyruvate | cytosol | 1.1.1.237 | NODE_2_573425_572439 or NODE_3_55344_56426 | -
Phenyllactate:NADP+ oxidoreductase | NADP + PLCT <-> H+ + NADPH + Phenylpyruvate | cytosol | 1.1.1.237 | NODE_2_573425_572439 or NODE_3_55344_56426 | -
4-hydroxyphenyllactate:NAD+ oxidoreductase | NAD + HPL <-> H+ + NADH + p-hydroxyphenylpyruvate | cytosol | 1.1.1.237 | NODE_2_573425_572439 or NODE_3_55344_56426 | -
(R)-3-(4-hydroxyphenyl)lactate:NAD+ 2-oxidoreductase | NAD + (R)-3-(4-Hydroxyphenyl)lactate <-> H+ + NADH + p-hydroxyphenylpyruvate | cytosol | 1.1.1.110, 1.1.1.222 | NODE_2_573425_572439 | -
4-Hydroxyphenyllactate:NADP+ oxidoreductase | NADP + HPL <-> H+ + NADPH + p-hydroxyphenylpyruvate | cytosol | 1.1.1.237 | NODE_2_573425_572439 or NODE_3_55344_56426 | -
(R)-3-(4-hydroxyphenyl)lactate:NADP+ 2-oxidoreductase | NADP + (R)-3-(4-Hydroxyphenyl)lactate <-> H+ + NADPH + p-hydroxyphenylpyruvate | cytosol | 1.1.1.110, 1.1.1.222 | NODE_2_573425_572439 | -

Subsystem: L-tryptophan degradation IV (via indole-3-lactate)